Glycerophospholipid metabolism in Staphylococcus aureus subsp aureus VRS2 (part 2 of 2)
Subsystem of AGORA2 Staphylococcus aureus subsp aureus VRS2, a genome-scale metabolic model of Staphylococcus aureus subsp aureus VRS2, version 2.01. It holds 160 reactions and 22 genes.

82. isotetradecanoyl-CDPdiacylglycerolsn-glycerol-3-phosphate 3-phosphatidyltransferase, EC 2.7.8.5
   CDP-1,2-diisotetradecanoylglycerol (12-methyl-tridecanoyl, iso-C14) + Glycerol 3-phosphate → CMP + H+ + Phosphatidylglycerophosphate (12-methyltridecanoyl, iso-C14)  (cytosol)
   Genes: MQC_RS11755
   MetaNetX MNXR28718

83. isopentadecanoyl-glycerol-3-phosphate O-acyltransferase, EC 2.3.1.15
   Glycerol 3-phosphate + H+ + fa3coa,Iso-C15:0 CoA Isopentadecanoyl-CoA → 1-isopentadecanoyl-sn-glycerol 3-phosphate (13-methyl-tetradecanoyl, iso-C15) + CoA  (cytosol)
   Genes: MQC_RS12105 and MQC_RS11480
   MetaNetX MNXR28665

84. isopentadecanoyl-1-acylglycerol-3-phosphate O-acyltransferase, EC 2.3.1.51
   1-isopentadecanoyl-sn-glycerol 3-phosphate (13-methyl-tetradecanoyl, iso-C15) + fa3coa,Iso-C15:0 CoA Isopentadecanoyl-CoA → CoA + H+ + 1,2-diisopentadecanoyl-sn-glycerol 3-phosphate (13-methyl-tetradecanoyl, iso-C15)  (cytosol)
   Genes: MQC_RS13865
   MetaNetX MNXR28674

85. isopentadecanoyl-phosphatidate cytidylyltransferase, EC 2.7.7.41
   CTP + H+ + 1,2-diisopentadecanoyl-sn-glycerol 3-phosphate (13-methyl-tetradecanoyl, iso-C15) → CDP-1,2-diisopentadecanoylglycerol (13-methyl-tetradecanoyl, iso-C15) + Diphosphate  (cytosol)
   Genes: MQC_RS11645
   MetaNetX MNXR80504

86. isopentadecanoyl-CDPdiacylglycerolsn-glycerol-3-phosphate 3-phosphatidyltransferase, EC 2.7.8.5
   CDP-1,2-diisopentadecanoylglycerol (13-methyl-tetradecanoyl, iso-C15) + Glycerol 3-phosphate → CMP + H+ + Phosphatidylglycerophosphate (13-methyltetradecanoyl, iso-C15)  (cytosol)
   Genes: MQC_RS11755
   MetaNetX MNXR28719

87. isohexadecanoyl-glycerol-3-phosphate O-acyltransferase, EC 2.3.1.15
   Glycerol 3-phosphate + H+ + fa6coa,Iso-C16:0 CoA Isohexadecanoyl-CoA → 1-isohexadecanoyl-sn-glycerol 3-phosphate (14-methyl-pentadecanoyl, iso-C16) + CoA  (cytosol)
   Genes: MQC_RS12105 and MQC_RS11480
   MetaNetX MNXR28667

88. isohexadecanoyl-1-acylglycerol-3-phosphate O-acyltransferase, EC 2.3.1.51
   1-isohexadecanoyl-sn-glycerol 3-phosphate (14-methyl-pentadecanoyl, iso-C16) + fa6coa,Iso-C16:0 CoA Isohexadecanoyl-CoA → CoA + H+ + 1,2-diisohexadecanoyl-sn-glycerol 3-phosphate (14-methyl-pentadecanoyl, iso-C16)  (cytosol)
   Genes: MQC_RS13865
   MetaNetX MNXR28676

89. isohexadecanoyl-phosphatidate cytidylyltransferase, EC 2.7.7.41
   CTP + H+ + 1,2-diisohexadecanoyl-sn-glycerol 3-phosphate (14-methyl-pentadecanoyl, iso-C16) → CDP-1,2-diisohexadecanoylglycerol (14-methyl-pentadecanoyl, iso-C16) + Diphosphate  (cytosol)
   Genes: MQC_RS11645
   MetaNetX MNXR80506

90. isohexadecanoyl-CDPdiacylglycerolsn-glycerol-3-phosphate 3-phosphatidyltransferase, EC 2.7.8.5
   CDP-1,2-diisohexadecanoylglycerol (14-methyl-pentadecanoyl, iso-C16) + Glycerol 3-phosphate → CMP + H+ + Phosphatidylglycerophosphate (14-methylpentadecanoyl, iso-C16)  (cytosol)
   Genes: MQC_RS11755
   MetaNetX MNXR28721

91. isoheptadecanoyl-glycerol-3-phosphate O-acyltransferase, EC 2.3.1.15
   Glycerol 3-phosphate + fa11coa, Iso-C17:0 CoA Isoheptadecanoyl-CoA → 1-isoheptadecanoyl-sn-glycerol 3-phosphate (15-methyl-hexadecanoyl, iso-C17) + CoA  (cytosol)
   Genes: MQC_RS12105 and MQC_RS11480
   MetaNetX MNXR28662

92. isoheptadecanoyl-1-acylglycerol-3-phosphate O-acyltransferase, EC 2.3.1.51
   1-isoheptadecanoyl-sn-glycerol 3-phosphate (15-methyl-hexadecanoyl, iso-C17) + fa11coa, Iso-C17:0 CoA Isoheptadecanoyl-CoA → CoA + 1,2-diisoheptadecanoyl-sn-glycerol 3-phosphate (15-methyl-hexadecanoyl, iso-C17)  (cytosol)
   Genes: MQC_RS13865
   MetaNetX MNXR28672

93. isoheptadecanoyl-phosphatidate cytidylyltransferase, EC 2.7.7.41
   CTP + H+ + 1,2-diisoheptadecanoyl-sn-glycerol 3-phosphate (15-methyl-hexadecanoyl, iso-C17) → CDP-1,2-diisoheptadecanoylglycerol (15-methyl-hexadecanoyl, iso-C17) + Diphosphate  (cytosol)
   Genes: MQC_RS11645
   MetaNetX MNXR80501

94. isoheptadecanoyl-CDPdiacylglycerolsn-glycerol-3-phosphate 3-phosphatidyltransferase, EC 2.7.8.5
   CDP-1,2-diisoheptadecanoylglycerol (15-methyl-hexadecanoyl, iso-C17) + Glycerol 3-phosphate → CMP + H+ + Phosphatidylglycerophosphate (15-methyl-hexadecanoyl, iso-C17)  (cytosol)
   Genes: MQC_RS11755
   MetaNetX MNXR28716

95. isoheptadecanoyl-Phosphatidylglycerophosphate phosphohydrolase, EC 3.1.3.27
   H2O + Phosphatidylglycerophosphate (15-methyl-hexadecanoyl, iso-C17) → Phosphatidylglycerol (15-methyl-hexadecanoyl, iso-C17) + phosphate  (cytosol)
   MetaNetX MNXR28722

96. isoheptadecanoyl-CDPdiacylglycerol-serine O-phosphatidyltransferase, EC 2.7.8.8
   CDP-1,2-diisoheptadecanoylglycerol (15-methyl-hexadecanoyl, iso-C17) + L-serine → CMP + H+ + Phosphatidylserine (15-methyl-hexadecanoyl, iso-C17)  (cytosol)
   MetaNetX MNXR28683

97. isoheptadecanoyl-phosphatidylserine decarboxylase, EC 4.1.1.65
   H+ + Phosphatidylserine (15-methyl-hexadecanoyl, iso-C17) → CO2 + Phosphatidylethanolamine (15-methyl-hexadecanoyl, iso-C17)  (cytosol)
   MetaNetX MNXR28689

98. isoheptadecanoyl-phosphatidic acid phosphatase, EC 3.1.3.4
   H2O + 1,2-diisoheptadecanoyl-sn-glycerol 3-phosphate (15-methyl-hexadecanoyl, iso-C17) → 1,2-Diisoheptadecanoyl-sn-glycerol + phosphate  (cytosol)
   MetaNetX MNXR28695

99. isoheptadecanoyl-Diacylglycerol kinase, EC 2.7.1.107
   1,2-Diisoheptadecanoyl-sn-glycerol + ATP → ADP + H+ + 1,2-diisoheptadecanoyl-sn-glycerol 3-phosphate (15-methyl-hexadecanoyl, iso-C17)  (cytosol)
   Genes: MQC_RS13135
   MetaNetX MNXR28710

100. glycerol-3-phosphate cytidylyltransferase, EC 2.7.7.39
   CTP + Glycerol 3-phosphate + H+ → CDPglycerol + Diphosphate  (cytosol)
   Genes: MQC_RS08535
   MetaNetX MNXR99874

101. Glycerol-3-Phosphate Dehydrogenase (NAD), EC 1.1.1.94
   Glycerol 3-phosphate + NAD+ ⇌ Dihydroxyacetone phosphate + H+ + NADH  (cytosol)
   Genes: MQC_RS12675
   MetaNetX MNXR2438

102. Alkaline Phosphatase, EC 3.1.3.1
   Dihydroxyacetone phosphate + H2O → glycerone + phosphate  (cytosol)
   Genes: MQC_RS18095
   MetaNetX MNXR662

103. glycerol-3-phosphate dehydrogenase (NADP), EC 1.1.1.94
   Glycerol 3-phosphate + NADP+ → Dihydroxyacetone phosphate + H+ + NADPH  (cytosol)
   Genes: MQC_RS12675
   Rhea 11099; KEGG R00844; MetaNetX MNXR99877

104. glycerol-3-phosphate dehydrogenase (ubiquinone-8), EC 1.1.99.5
   Glycerol 3-phosphate + Ubiquinone-8 → Dihydroxyacetone phosphate + Ubiquinol-8  (cytosol)
   Genes: MQC_RS11840
   MetaNetX MNXR69074

105. glycerol-3-phosphate dehydrogenase (menaquinone-8), EC 1.1.99.5
   Glycerol 3-phosphate + Menaquinone 8 → Dihydroxyacetone phosphate + Menaquinol 8  (cytosol)
   Genes: MQC_RS11840
   MetaNetX MNXR26706

106. glycerol-3-phosphate dehydrogenase (demethylmenaquinone-8), EC 1.1.99.5
   2-Demethylmenaquinone 8 + Glycerol 3-phosphate → 2-Demethylmenaquinol 8 + Dihydroxyacetone phosphate  (cytosol)
   Genes: MQC_RS11840
   MetaNetX MNXR69075

107. glycerol 3 phosphate dehydrogenase FAD irreversible
   FAD + Glycerol 3-phosphate → Dihydroxyacetone phosphate + FADH2  (cytosol)
   Genes: MQC_RS11840

108. Phosphatidylserine syntase (n-C18:0), EC 2.7.8.8
   CDP-1,2-dioctadecanoylglycerol + L-serine → CMP + H+ + phosphatidylserine (dioctadecanoyl, n-C18:0)  (cytosol)
   MetaNetX MNXR69817

109. Phosphatidylserine decarboxylase (n-C18:0), EC 4.1.1.65
   H+ + phosphatidylserine (dioctadecanoyl, n-C18:0) → CO2 + phosphatidylethanolamine (dioctadecanoyl, n-C18:0)  (cytosol)
   MetaNetX MNXR69806

110. anteisopentadecanoyl-UDP-glucosyltransferase (monoglucosyl)
   1,2-Dianteisopentadecanoyl-sn-glycerol + UDPglucose ⇌ H+ + Monoglucosyl-1,2 dianteisopentadecanoylglycerol + UDP  (cytosol)
   Genes: MQC_RS09935
   MetaNetX MNXR80532

111. anteisopentadecanoyl-UDP-glucosyltransferase (diglucosyl)
   Monoglucosyl-1,2 dianteisopentadecanoylglycerol + UDPglucose ⇌ Diglucosyl-1,2 dianteisopentadecanoylglycerol + H+ + UDP  (cytosol)
   Genes: MQC_RS09935
   MetaNetX MNXR80523

112. 6-carboxyhexanoate-CoA ligase, EC 6.2.1.14
   ATP + CoA + Pimelate → AMP + Pimeloyl-CoA + Diphosphate  (cytosol)
   MetaNetX MNXR1141

113. diacylglycerol kinase (n-C12:0), EC 2.7.1.107
   1,2-Diacyl-sn-glycerol (didodecanoyl, n-C12:0) + ATP → ADP + H+ + 1,2-didodecanoyl-sn-glycerol 3-phosphate  (cytosol)
   Genes: MQC_RS13135
   MetaNetX MNXR94179

114. diacylglycerol kinase (n-C14:0), EC 2.7.1.107
   1,2-Diacyl-sn-glycerol (ditetradecanoyl, n-C14:0) + ATP → ADP + H+ + 1,2-ditetradecanoyl-sn-glycerol 3-phosphate  (cytosol)
   Genes: MQC_RS13135
   MetaNetX MNXR94180

115. diacylglycerol kinase (n-C14:1), EC 2.7.1.107
   1,2-Diacyl-sn-glycerol (ditetradec-7-enoyl, n-C14:1) + ATP → ADP + H+ + 1,2-ditetradec-7-enoyl-sn-glycerol 3-phosphate  (cytosol)
   Genes: MQC_RS13135
   MetaNetX MNXR94181

116. diacylglycerol kinase (n-C16:0), EC 2.7.1.107
   1,2-Diacyl-sn-glycerol (dihexadecanoyl, n-C16:0) + ATP → ADP + H+ + 1,2-dihexadecanoyl-sn-glycerol 3-phosphate  (cytosol)
   Genes: MQC_RS13135
   MetaNetX MNXR82117

117. diacylglycerol kinase (n-C16:1), EC 2.7.1.107
   1,2-Diacyl-sn-glycerol (dihexadec-9-enoyl, n-C16:1) + ATP → ADP + H+ + 1,2-dihexadec-9-enoyl-sn-glycerol 3-phosphate  (cytosol)
   Genes: MQC_RS13135
   MetaNetX MNXR94182

118. diacylglycerol kinase (n-C18:1), EC 2.7.1.107
   1,2-Diacyl-sn-glycerol (dioctadec-11-enoyl, n-C18:1) + ATP → ADP + H+ + 1,2-dioctadec-11-enoyl-sn-glycerol 3-phosphate  (cytosol)
   Genes: MQC_RS13135
   MetaNetX MNXR94184

119. Glycerophosphodiester Phosphodiesterase (Glycerophosphocholine), EC 3.1.4.2, 3.1.4.46
   sn-Glycero-3-phosphocholine + H2O → Choline + Glycerol 3-phosphate + H+  (cytosol)
   Genes: (MQC_RS05705 or MQC_RS10630) or (MQC_RS09655 or MQC_RS13835 or MQC_RS06570)
   Rhea 16064; KEGG R01030; MetaNetX MNXR100410

120. anteisopentadecanoyl-Diacylglycerol kinase, EC 2.7.1.107
   1,2-Dianteisopentadecanoyl-sn-glycerol + ATP → ADP + H+ + 1,2-dianteisopentadecanoyl-sn-glycerol 3-phosphate (12-methyl-tetradecanoyl, anteiso-C15)  (cytosol)
   Genes: MQC_RS13135
   MetaNetX MNXR28714

121. isohexadecanoyl-Diacylglycerol kinase, EC 2.7.1.107
   1,2-Diisohexadecanoyl-sn-glycerol + ATP → ADP + H+ + 1,2-diisohexadecanoyl-sn-glycerol 3-phosphate (14-methyl-pentadecanoyl, iso-C16)  (cytosol)
   Genes: MQC_RS13135
   MetaNetX MNXR28715

122. isopentadecanoyl-Diacylglycerol kinase, EC 2.7.1.107
   1,2-Diisopentadecanoyl-sn-glycerol + ATP → ADP + H+ + 1,2-diisopentadecanoyl-sn-glycerol 3-phosphate (13-methyl-tetradecanoyl, iso-C15)  (cytosol)
   Genes: MQC_RS13135
   MetaNetX MNXR28713

123. isotetradecanoyl-Diacylglycerol kinase, EC 2.7.1.107
   1,2-Diisotetradecanoyl-sn-glycerol + ATP → ADP + H+ + 1,2-diisotetradecanoyl-sn-glycerol 3-phosphate (12-methyl-tridecanoyl, iso-C14)  (cytosol)
   Genes: MQC_RS13135
   MetaNetX MNXR28712

124. Lysophospholipase L1 (2-acylglycerophosphoethanolamine, n-C12:0), EC 3.1.1.5
   1-Acyl-sn-glycero-3-phosphoethanolamine (n-C12:0) + H2O → laurate + sn-Glycero-3-phosphoethanolamine + H+  (cytosol)
   Genes: MQC_RS11845 or MQC_RS14050
   MetaNetX MNXR94194

125. Glycerophosphodiester phosphodiesterase (Glycerophosphoethanolamine), EC 3.1.4.46
   sn-Glycero-3-phosphoethanolamine + H2O → Ethanolamine + Glycerol 3-phosphate + H+  (cytosol)
   Genes: (MQC_RS05705 or MQC_RS10630) or (MQC_RS06570 or MQC_RS13835 or MQC_RS09655)
   MetaNetX MNXR2803

126. Lysophospholipase L1 (2-acylglycerophosphoethanolamine, n-C14:0), EC 3.1.1.5
   1-Acyl-sn-glycero-3-phosphoethanolamine (n-C14:0) + H2O → sn-Glycero-3-phosphoethanolamine + H+ + tetradecanoate (n-C14:0)  (cytosol)
   Genes: MQC_RS14050 or MQC_RS11845
   MetaNetX MNXR3277

127. Lysophospholipase L1 (2-acylglycerophosphoethanolamine, n-C14:1), EC 3.1.1.5
   1-Acyl-sn-glycero-3-phosphoethanolamine (n-C14:1) + H2O → sn-Glycero-3-phosphoethanolamine + H+ + tetradecenoate (n-C14:1)  (cytosol)
   Genes: MQC_RS14050 or MQC_RS11845
   MetaNetX MNXR94195

128. Lysophospholipase L1 (2-acylglycerophosphoethanolamine, n-C16:0), EC 3.1.1.5
   1-Acyl-sn-glycero-3-phosphoethanolamine (n-C16:0) + H2O → sn-Glycero-3-phosphoethanolamine + H+ + Hexadecanoate (n-C16:0)  (cytosol)
   Genes: MQC_RS14050 or MQC_RS11845
   MetaNetX MNXR3279

129. Lysophospholipase L1 (2-acylglycerophosphoethanolamine, n-C16:1), EC 3.1.1.5
   1-Acyl-sn-glycero-3-phosphoethanolamine (n-C16:1) + H2O → sn-Glycero-3-phosphoethanolamine + H+ + Hexadecenoate (n-C16:1)  (cytosol)
   Genes: MQC_RS14050 or MQC_RS11845
   MetaNetX MNXR94196

130. Lysophospholipase L1 (2-acylglycerophosphoethanolamine, n-C18:0), EC 3.1.1.5
   1-Acyl-sn-glycero-3-phosphoethanolamine (n-C18:0) + H2O → sn-Glycero-3-phosphoethanolamine + H+ + octadecanoate (n-C18:0)  (cytosol)
   Genes: MQC_RS14050 or MQC_RS11845
   MetaNetX MNXR80382

131. Lysophospholipase L1 (2-acylglycerophosphoethanolamine, n-C18:1), EC 3.1.1.5
   1-Acyl-sn-glycero-3-phosphoethanolamine (n-C18:1) + H2O → sn-Glycero-3-phosphoethanolamine + H+ + octadecenoate (n-C18:1)  (cytosol)
   Genes: MQC_RS11845 or MQC_RS14050
   MetaNetX MNXR80383

132. Lysophospholipase L1 (2-acylglycerophosphoglycerol, n-C12:0), EC 3.1.1.5
   1-Acyl-sn-glycero-3-phosphoglycerol (n-C12:0) + H2O → laurate + Glycerophosphoglycerol + H+  (cytosol)
   Genes: MQC_RS14050 or MQC_RS11845
   MetaNetX MNXR94197

133. Glycerophosphodiester phosphodiesterase (Glycerophosphoglycerol), EC 3.1.4.46
   Glycerophosphoglycerol + H2O → Glycerol 3-phosphate + Glycerol + H+  (cytosol)
   Genes: (MQC_RS05705 or MQC_RS10630) or (MQC_RS06570 or MQC_RS09655 or MQC_RS13835)
   MetaNetX MNXR69183

134. Lysophospholipase L1 (2-acylglycerophosphoglycerol, n-C14:0), EC 3.1.1.5
   1-Acyl-sn-glycero-3-phosphoglycerol (n-C14:0) + H2O → Glycerophosphoglycerol + H+ + tetradecanoate (n-C14:0)  (cytosol)
   Genes: MQC_RS11845 or MQC_RS14050
   MetaNetX MNXR94198

135. Lysophospholipase L1 (2-acylglycerophosphoglycerol, n-C14:1), EC 3.1.1.5
   1-Acyl-sn-glycero-3-phosphoglycerol (n-C14:1) + H2O → Glycerophosphoglycerol + H+ + tetradecenoate (n-C14:1)  (cytosol)
   Genes: MQC_RS11845 or MQC_RS14050
   MetaNetX MNXR94199

136. Lysophospholipase L1 (2-acylglycerophosphoglycerol, n-C16:0), EC 3.1.1.5
   1-Acyl-sn-glycero-3-phosphoglycerol (n-C16:0) + H2O → Glycerophosphoglycerol + H+ + Hexadecanoate (n-C16:0)  (cytosol)
   Genes: MQC_RS14050 or MQC_RS11845
   MetaNetX MNXR94200

137. Lysophospholipase L1 (2-acylglycerophosphoglycerol, n-C16:1), EC 3.1.1.5
   1-Acyl-sn-glycero-3-phosphoglycerol (n-C16:1) + H2O → Glycerophosphoglycerol + H+ + Hexadecenoate (n-C16:1)  (cytosol)
   Genes: MQC_RS14050 or MQC_RS11845
   MetaNetX MNXR94201

138. Lysophospholipase L1 (2-acylglycerophosphoglycerol, n-C18:0), EC 3.1.1.5
   1-Acyl-sn-glycero-3-phosphoglycerol (n-C18:0) + H2O → Glycerophosphoglycerol + H+ + octadecanoate (n-C18:0)  (cytosol)
   Genes: MQC_RS11845 or MQC_RS14050
   MetaNetX MNXR94202

139. Lysophospholipase L1 (2-acylglycerophosphoglycerol, n-C18:1), EC 3.1.1.5
   1-Acyl-sn-glycero-3-phosphoglycerol (n-C18:1) + H2O → Glycerophosphoglycerol + H+ + octadecenoate (n-C18:1)  (cytosol)
   Genes: MQC_RS11845 or MQC_RS14050
   MetaNetX MNXR69346

140. Lysophospholipase L2 (2-acylglycerophosphotidate, n-C12:0), EC 3.1.1.5
   2-dodecanoyl-sn-glycerol 3-phosphate + H2O → laurate + Glycerol 3-phosphate + 2 H+  (cytosol)
   Genes: MQC_RS14050 or MQC_RS11845
   MetaNetX MNXR69347

141. Lysophospholipase L2 (2-acylglycerophosphotidate, n-C14:0), EC 3.1.1.5
   2-tetradecanoyl-sn-glycerol 3-phosphate + H2O → Glycerol 3-phosphate + 2 H+ + tetradecanoate (n-C14:0)  (cytosol)
   Genes: MQC_RS11845 or MQC_RS14050
   MetaNetX MNXR69348

142. Lysophospholipase L2 (2-acylglycerophosphotidate, n-C14:1), EC 3.1.1.5
   2-tetradec-7-enoyl-sn-glycerol 3-phosphate + H2O → Glycerol 3-phosphate + 2 H+ + tetradecenoate (n-C14:1)  (cytosol)
   Genes: MQC_RS11845 or MQC_RS14050
   MetaNetX MNXR69349

143. Lysophospholipase L2 (2-acylglycerophosphotidate, n-C16:0), EC 3.1.1.5
   2-hexadecanoyl-sn-glycerol 3-phosphate + H2O → Glycerol 3-phosphate + 2 H+ + Hexadecanoate (n-C16:0)  (cytosol)
   Genes: MQC_RS11845 or MQC_RS14050
   MetaNetX MNXR83224

144. Lysophospholipase L2 (2-acylglycerophosphotidate, n-C16:1), EC 3.1.1.5
   2-hexadec-9-enoyl-sn-glycerol 3-phosphate + H2O → Glycerol 3-phosphate + 2 H+ + Hexadecenoate (n-C16:1)  (cytosol)
   Genes: MQC_RS14050 or MQC_RS11845
   MetaNetX MNXR80385

145. Lysophospholipase L2 (2-acylglycerophosphotidate, n-C18:0), EC 3.1.1.5
   2-octadecanoyl-sn-glycerol 3-phosphate + H2O → Glycerol 3-phosphate + 2 H+ + octadecanoate (n-C18:0)  (cytosol)
   Genes: MQC_RS11845 or MQC_RS14050
   MetaNetX MNXR83225

146. Lysophospholipase L2 (2-acylglycerophosphotidate, n-C18:1), EC 3.1.1.5
   2-octadec-11-enoyl-sn-glycerol 3-phosphate + H2O → Glycerol 3-phosphate + 2 H+ + octadecenoate (n-C18:1)  (cytosol)
   Genes: MQC_RS11845 or MQC_RS14050
   MetaNetX MNXR69352

147. Lysophospholipase L2 (2-acylglycerophosphoethanolamine, n-C12:0), EC 3.1.1.5
   2-Acyl-sn-glycero-3-phosphoethanolamine (n-C12:0) + H2O → laurate + sn-Glycero-3-phosphoethanolamine + H+  (cytosol)
   Genes: MQC_RS14050 or MQC_RS11845
   MetaNetX MNXR94217

148. Lysophospholipase L2 (2-acylglycerophosphoethanolamine, n-C14:0), EC 3.1.1.5
   2-Acyl-sn-glycero-3-phosphoethanolamine (n-C14:0) + H2O → sn-Glycero-3-phosphoethanolamine + H+ + tetradecanoate (n-C14:0)  (cytosol)
   Genes: MQC_RS11845 or MQC_RS14050
   MetaNetX MNXR3312

149. Lysophospholipase L2 (2-acylglycerophosphoethanolamine, n-C14:1), EC 3.1.1.5
   2-Acyl-sn-glycero-3-phosphoethanolamine (n-C14:1) + H2O → sn-Glycero-3-phosphoethanolamine + H+ + tetradecenoate (n-C14:1)  (cytosol)
   Genes: MQC_RS14050 or MQC_RS11845
   MetaNetX MNXR94218

150. Lysophospholipase L2 (2-acylglycerophosphoethanolamine, n-C16:0), EC 3.1.1.5
   2-Acyl-sn-glycero-3-phosphoethanolamine (n-C16:0) + H2O → sn-Glycero-3-phosphoethanolamine + H+ + Hexadecanoate (n-C16:0)  (cytosol)
   Genes: MQC_RS11845 or MQC_RS14050
   MetaNetX MNXR69370

151. Lysophospholipase L2 (2-acylglycerophosphoethanolamine, n-C16:1), EC 3.1.1.5
   2-Acyl-sn-glycero-3-phosphoethanolamine (n-C16:1) + H2O → sn-Glycero-3-phosphoethanolamine + H+ + Hexadecenoate (n-C16:1)  (cytosol)
   Genes: MQC_RS11845 or MQC_RS14050
   MetaNetX MNXR94219

152. Lysophospholipase L2 (2-acylglycerophosphoethanolamine, n-C18:0), EC 3.1.1.5
   2-Acyl-sn-glycero-3-phosphoethanolamine (n-C18:0) + H2O → sn-Glycero-3-phosphoethanolamine + H+ + octadecanoate (n-C18:0)  (cytosol)
   Genes: MQC_RS11845 or MQC_RS14050
   MetaNetX MNXR69371

153. Lysophospholipase L2 (2-acylglycerophosphoethanolamine, n-C18:1), EC 3.1.1.5
   2-Acyl-sn-glycero-3-phosphoethanolamine (n-C18:1) + H2O → sn-Glycero-3-phosphoethanolamine + H+ + octadecenoate (n-C18:1)  (cytosol)
   Genes: MQC_RS11845 or MQC_RS14050
   MetaNetX MNXR94220

154. Lysophospholipase L2 (2-acylglycerophosphoglycerol, n-C12:0), EC 3.1.1.5
   2-Acyl-sn-glycero-3-phosphoglycerol (n-C12:0) + H2O → laurate + Glycerophosphoglycerol + H+  (cytosol)
   Genes: MQC_RS11845 or MQC_RS14050
   MetaNetX MNXR94221

155. Lysophospholipase L2 (2-acylglycerophosphoglycerol, n-C14:0), EC 3.1.1.5
   2-Acyl-sn-glycero-3-phosphoglycerol (n-C14:0) + H2O → Glycerophosphoglycerol + H+ + tetradecanoate (n-C14:0)  (cytosol)
   Genes: MQC_RS14050 or MQC_RS11845
   MetaNetX MNXR94222

156. Lysophospholipase L2 (2-acylglycerophosphoglycerol, n-C14:1), EC 3.1.1.5
   2-Acyl-sn-glycero-3-phosphoglycerol (n-C14:1) + H2O → Glycerophosphoglycerol + H+ + tetradecenoate (n-C14:1)  (cytosol)
   Genes: MQC_RS14050 or MQC_RS11845
   MetaNetX MNXR94223

157. Lysophospholipase L2 (2-acylglycerophosphoglycerol, n-C16:0), EC 3.1.1.5
   2-Acyl-sn-glycero-3-phosphoglycerol (n-C16:0) + H2O → Glycerophosphoglycerol + H+ + Hexadecanoate (n-C16:0)  (cytosol)
   Genes: MQC_RS14050 or MQC_RS11845
   MetaNetX MNXR94224

158. Lysophospholipase L2 (2-acylglycerophosphoglycerol, n-C16:1), EC 3.1.1.5
   2-Acyl-sn-glycero-3-phosphoglycerol (n-C16:1) + H2O → Glycerophosphoglycerol + H+ + Hexadecenoate (n-C16:1)  (cytosol)
   Genes: MQC_RS14050 or MQC_RS11845
   MetaNetX MNXR94225

159. Lysophospholipase L2 (2-acylglycerophosphoglycerol, n-C18:0), EC 3.1.1.5
   2-Acyl-sn-glycero-3-phosphoglycerol (n-C18:0) + H2O → Glycerophosphoglycerol + H+ + octadecanoate (n-C18:0)  (cytosol)
   Genes: MQC_RS11845 or MQC_RS14050
   MetaNetX MNXR94226

160. Lysophospholipase L2 (2-acylglycerophosphoglycerol, n-C18:1), EC 3.1.1.5
   2-Acyl-sn-glycero-3-phosphoglycerol (n-C18:1) + H2O → Glycerophosphoglycerol + H+ + octadecenoate (n-C18:1)  (cytosol)
   Genes: MQC_RS11845 or MQC_RS14050
   MetaNetX MNXR94227